One subsystem of AGORA2 Escherichia coli 5 2239, a genome-scale metabolic model of Escherichia coli 5 2239, version 2.01: 86 reactions and 71 genes.

reaction | equation | compartment | EC | gene rule | PMID
2,3-Cyclic UMP 3-nucleotidohydrolase | 2,3-cyclic UMP(1-) + H2O => 3-UMP(2-) + H+ | cytosol | 3.1.4.16 | BD27_RS27445 | -
2,3-Cyclic CMP 3-nucleotidohydrolase | 2,3-Cyclic CMP + H2O => 3-cmp + H+ | cytosol | 3.1.4.16 | BD27_RS27445 | -
2,3-Cyclic AMP 3-nucleotidohydrolase | 2,3-Cyclic AMP + H2O => 3-AMP(2-) + H+ | cytosol | 3.1.4.16 | BD27_RS27445 | -
2,3-Cyclic GMP 3-nucleotidohydrolase | 2,3-Cyclic GMP + H2O => 3-GMP + H+ | cytosol | 3.1.4.16 | BD27_RS27445 | -
Adenylate Kinase | AMP + ATP <=> 2 ADP | cytosol | 2.7.4.3 | 1005452.3.843_17.peg | -
Adentylate Kinase (GTP) | AMP + GTP <=> ADP + GDP | cytosol | 2.7.4.10, 2.7.4.4 | 1005452.3.843_17.peg | -
Adenylate Cyclase | ATP => 3,5-cyclic AMP(1-) + Diphosphate | cytosol | 4.6.1.1 | (WP_000281680.1 or BD27_RS20950 or BD27_RS25190) or (WP_000281680.1 or BD27_RS20950 or BD27_RS25190) | -
3, 5-Cyclic-Nucleotide Phosphodiesterase | 3,5-cyclic AMP(1-) + H2O => AMP + H+ | cytosol | 3.1.4.17, 3.1.4.53 | BD27_RS20855 | -
ADPribose Diphosphatase | ADPribose + H2O => AMP + 2 H+ + alpha-D-Ribose 5-phosphate | cytosol | 3.6.1.13 | WP_000917117.1 or BD27_RS20865 | -
AMP nucleosidase | AMP + H2O => Adenine + alpha-D-Ribose 5-phosphate | cytosol | 3.2.2.4 | WP_001060244.1 or BD27_RS15255 | -
adenine deaminase | Adenine + H2O + H+ => Hypoxanthine + Ammonium | cytosol | 3.5.4.2 | WP_001065705.1 or BD27_RS24450 | -
hypoxanthine dehydrogenase | H2O + Hypoxanthine + NAD+ => H+ + NADH + Xanthine | cytosol | 1.17.1.4 | BD27_RS03205 or BD27_RS19960 or BD27_RS19965 or BD27_RS19970 | -
Purine-Nucleoside Phosphorylase (Xanthosine) | phosphate + xanthosine <=> alpha-D-Ribose 1-phosphate + Xanthine | cytosol | 2.4.2.-, 2.4.2.1 | BD27_RS01220 or WP_000224877.1 | -
Purine-Nucleoside Phosphorylase (Adenosine) | Adenosine + phosphate <=> Adenine + alpha-D-Ribose 1-phosphate | cytosol | 2.4.2.1 | BD27_RS01220 or WP_000224877.1 | -
Ap4A hydrolase | P(1),P(4)-bis(5-adenosyl) tetraphosphate(4-) + H2O => 2 ADP + 2 H+ | cytosol | 3.6.1.41 | BD27_RS01605 | -
3, 5-Bisphosphate Nucleotidase | H2O + adenosine 3,5-bismonophosphate(4-) => AMP + phosphate | cytosol | 3.1.3.7, 3.1.3.97 | BD27_RS27450 | -
3,5-Cyclic-nucleotide 5-nucleotidohydrolase | 3,5-Cyclic nucleotide + H2O <=> Nucleoside 5-phosphate | cytosol | - | BD27_RS20855 | -
ATPcytidine 5-Phosphotransferase | ATP + Cytidine => ADP + CMP + H+ | cytosol | 2.7.1.213, 2.7.1.48 | BD27_RS15715 or WP_001295424.1 or (WP_000808389.1 or BD27_RS19530) | -
cytidine kinase (GTP) | Cytidine + GTP => CMP + GDP + H+ | cytosol | 2.7.1.213, 2.7.1.48 | BD27_RS15715 or WP_001295424.1 or (WP_000808389.1 or BD27_RS19530) | -
Cytidylate Kinase (CMP) | ATP + CMP <=> ADP + CDP | cytosol | 2.7.4.14, 2.7.4.25 | BD27_RS06865 or WP_000125016.1 | -
adenylate kinase (CTP) | AMP + CTP <=> ADP + CDP | cytosol | - | 1005452.3.843_17.peg | -
Nucleoside-Diphosphate Kinase (ATP:CDP) | ATP + CDP <=> ADP + CTP | cytosol | 2.7.4.6 | BD27_RS18125 or WP_000963837.1 | -
dCTP deaminase | CTP + H2O + H+ => Ammonium + UTP | cytosol | 3.5.4.13 | WP_001234777.1 or BD27_RS15710 | -
CTP Synthase (NH3) | ATP + Ammonium + UTP => ADP + CTP + 2 H+ + phosphate | cytosol | 6.3.4.2 | BD27_RS19410 or (WP_000207678.1 or BD27_RS21560) | -
ribonucleoside-triphosphate reductase (CTP) | CTP + Reduced thioredoxin => dCTP + H2O + Oxidized thioredoxin | cytosol | 1.17.4.2 | BD27_RS27565 | -
adenylate kinase (dCTP) | AMP + dCTP <=> ADP + dCDP | cytosol | - | 1005452.3.843_17.peg | -
Cytidylate Kinase (dCMP) | ATP + dCMP <=> ADP + dCDP | cytosol | 2.7.4.13, 2.7.4.14, 2.7.4.25 | BD27_RS06865 or WP_000125016.1 | -
Nucleoside-Diphosphate Kinase (ATP:dCDP) | ATP + dCDP <=> ADP + dCTP | cytosol | 2.7.4.6 | BD27_RS18125 or WP_000963837.1 | -
dCTP deaminase | dCTP + H2O + H+ => dUTP + Ammonium | cytosol | 3.5.4.13 | WP_001234777.1 or BD27_RS15710 | -
adenylate kinase (dUTP) | AMP + dUTP <=> ADP + dUDP | cytosol | - | 1005452.3.843_17.peg | -
Nucleoside-Diphosphate Kinase (ATP:dUDP) | ATP + dUDP <=> ADP + dUTP | cytosol | 2.7.4.6 | BD27_RS18125 or WP_000963837.1 | -
ATP:dUMP Phosphotransferase | ATP + dUMP <=> ADP + dUDP | cytosol | 3.2.1.18 | WP_001301691.1 or BD27_RS26825 or BD27_RS24065 | -
UTPcytidine 5-phosphotransferase | Cytidine + UTP => CMP + H+ + UDP | cytosol | 2.7.1.48 | BD27_RS15715 or WP_001295424.1 or (BD27_RS19530 or WP_000808389.1) | -
Nucleoside-Diphosphate Kinase (ATP:UDP) | ATP + UDP <=> ADP + UTP | cytosol | 2.7.4.6 | 1005452.3.3405_16.peg | -
ribonucleoside-triphosphate reductase (UTP) | Reduced thioredoxin + UTP => dUTP + H2O + Oxidized thioredoxin | cytosol | 1.17.4.2 | BD27_RS27565 | -
Uridine triphosphate:AMP phosphotransferase | AMP + UTP <=> ADP + UDP | cytosol | 2.7.4.10 | 1005452.3.843_17.peg | -
Ribonucleoside-Diphosphate Reductase (CDP) | CDP + Reduced thioredoxin => dCDP + H2O + Oxidized thioredoxin | cytosol | 1.17.4.1 | BD27_RS16735 or (BD27_RS18865 and BD27_RS18875 and unknown gene) or BD27_RS16730 | -
Deoxyguanylate Kinase (dGMP:ATP) | ATP + dGMP <=> ADP + dGDP | cytosol | 2.7.4.12, 2.7.4.13, 2.7.4.8 | (BD27_RS26825 or BD27_RS24065 or WP_001301691.1) or (WP_001301691.1 or BD27_RS24065 or BD27_RS26825) | -
adenylate kinase (dGTP) | AMP + dGTP <=> ADP + dGDP | cytosol | - | 1005452.3.843_17.peg | -
Nucleoside-Diphosphate Kinase (ATP:dGDP) | ATP + dGDP <=> ADP + dGTP | cytosol | 2.7.4.6 | BD27_RS18125 or WP_000963837.1 | -
Nucleoside triphosphate tripolyhydrolase | dGTP + H2O => Deoxyguanosine + triphosphate(5-) | cytosol | 3.1.5.1 | WP_000057080.1 | -
adenylate kinase (Inorganic triphosphate) | AMP + triphosphate(5-) <=> ADP + Diphosphate | cytosol | 2.7.4.3 | WP_001220233.1 or BD27_RS04305 | -
Deoxyuridine Kinase (ATP:Deoxyuridine) | ATP + Deoxyuridine => ADP + dUMP + H+ | cytosol | 2.7.1.145, 2.7.1.21 | (BD27_RS10400 or WP_000068079.1) or WP_001173673.1 | -
Thymidylate Synthase | dUMP + 5,10-Methylenetetrahydrofolate => 7,8-Dihydrofolate + dTMP | cytosol | 2.1.1.45 | 1005452.3.3717_20.peg | -
DTMP Kinase | ATP + dTMP => ADP + dTDP | cytosol | 2.7.4.12, 2.7.4.13, 2.7.4.9 | WP_001256997.1 or BD27_RS09080 | -
adenylate kinase (dTTP) | AMP + dTTP <=> ADP + dTDP | cytosol | - | 1005452.3.843_17.peg | -
Nucleoside-Diphosphate Kinase (ATP:dTDP) | ATP + dTDP <=> ADP + dTTP | cytosol | 2.7.4.6 | BD27_RS18125 or WP_000963837.1 | -
Deoxyuridine Phosphorylase | Deoxyuridine + phosphate <=> 2-Deoxy-D-ribose 1-phosphate + uracil | cytosol | 2.4.2.1, 2.4.2.2, 2.4.2.3, 2.4.2.4 | BD27_RS01220 or WP_000224877.1 | -
guanosine-5-triphosphate,3-diphosphate diphosphatase | Guanosine 3-diphosphate 5-triphosphate + H2O => H+ + phosphate + Guanosine 3,5-bis(diphosphate) | cytosol | 3.6.1.40 | WP_001295254.1 or BD27_RS25040 | -
guanosine-3,5-bis(diphosphate) 3-diphosphatase | H2O + Guanosine 3,5-bis(diphosphate) => GDP + Diphosphate | cytosol | 3.1.7.2 | BD27_RS24075 or BD27_RS19430 | -
Inosine hydrolase | H2O + Inosine => Hypoxanthine + D-ribose | cytosol | 3.2.2.8 | BD27_RS01485 or BD27_RS16380 | -
Nucleoside-Diphosphate Kinase (ATP:GDP) | ATP + GDP <=> ADP + GTP | cytosol | 2.7.4.6 | BD27_RS18125 or WP_000963837.1 | -
Nucleoside-Diphosphate Kinase (ATP:DIDP) | ATP + dIDP <=> ADP + dITP(4-) | cytosol | 2.7.4.6 | WP_000963837.1 | -
ATP:nucleoside-phosphate phosphotransferase | ATP + Nucleoside phosphate <=> ADP + Nucleoside diphosphate | cytosol | - | WP_001301691.1 or BD27_RS24065 or BD27_RS26825 | -
5-Nucleotidase (dAMP) | dAMP(2-) + H2O => 2-deoxyadenosine + phosphate | cytosol | 3.1.3.5, 3.1.3.89 | BD27_RS04335 | -
Deoxyadenosine Deaminase | 2-deoxyadenosine + H2O + H+ => Deoxyinosine + Ammonium | cytosol | 3.5.4.4 | BD27_RS13190 or WP_000567512.1 | -
5-Nucleotidase (AMP) | AMP + H2O => Adenosine + phosphate | cytosol | 3.1.3.5 | BD27_RS04335 | -
Adenosine Kinase | Adenosine + ATP => ADP + AMP + H+ | cytosol | 2.7.1.20, 2.7.1.74 | BD27_RS01875 or WP_001269520.1 | -
5-Nucleotidase (dGMP) | dGMP + H2O => Deoxyguanosine + phosphate | cytosol | 3.1.3.5, 3.1.3.89 | BD27_RS04335 | -
3, 5-Cyclic-Nucleotide Phosphodiesterase | 3,5-cyclic GMP(1-) + H2O => GMP + H+ | cytosol | 3.1.4.17, 3.1.4.35 | BD27_RS20855 | -
Guanylate Kinase (GMP:ATP) | ATP + GMP <=> ADP + GDP | cytosol | 2.7.4.8 | (WP_001301691.1 or BD27_RS24065 or BD27_RS26825) or (WP_001301691.1 or BD27_RS26825 or BD27_RS24065) | -
guanylate kinase (GMPdATP) | dATP + GMP <=> dADP + GDP | cytosol | 2.7.4.8 | WP_001301691.1 or BD27_RS24065 or BD27_RS26825 | -
adenylate kinase (dATP) | AMP + dATP <=> ADP + dADP | cytosol | - | 1005452.3.843_17.peg | -
Nucleoside-Diphosphate Kinase (ATP:dADP) | ATP + dADP <=> ADP + dATP | cytosol | 2.7.4.6 | BD27_RS18125 or WP_000963837.1 | -
ATP:AMP Phosphotransferase Ec:2.7.4.11 | ATP + dAMP(2-) <=> ADP + dADP | cytosol | 2.7.4.11 | WP_001220233.1 or BD27_RS04305 | -
GMP Reductase | GMP + 2 H+ + NADPH => IMP + NADP+ + Ammonium | cytosol | 1.7.1.7 | 1005452.3.358.peg | -
Adenylosuccinate Synthase | L-aspartate + GTP + IMP => N6-(1,2-Dicarboxyethyl)-AMP + GDP + 2 H+ + phosphate | cytosol | 6.3.4.4 | 1005452.3.5231.peg | -
IMP Dehydrogenase | H2O + IMP + NAD+ => H+ + NADH + Xanthosine 5-phosphate | cytosol | 1.1.1.205 | 1005452.3.3394_19.peg | -
GMP Synthase | ATP + L-glutamine + H2O + Xanthosine 5-phosphate => AMP + L-glutamate + GMP + 2 H+ + Diphosphate | cytosol | 6.3.5.2 | 1005452.3.3395_17.peg | -
5-Nucleotidase (GMP) | GMP + H2O => Guanosine + phosphate | cytosol | 3.1.3.5 | BD27_RS04335 | -
Guanosine ribohydrolase | Guanosine + H2O => Guanine + D-ribose | cytosol | 3.2.2.1 | BD27_RS01485 or BD27_RS16380 | -
guanosine kinase | ATP + Guanosine => ADP + GMP + H+ | cytosol | 2.7.1.73 | BD27_RS04320 | -
Guanosine Aminohydrolase | Guanosine + H2O + H+ <=> Ammonium + xanthosine | cytosol | 3.5.4.15 | BD27_RS15495 | -
Xanthosine hydrolase | H2O + xanthosine => D-ribose + Xanthine | cytosol | 3.2.2.8 | BD27_RS16380 or BD27_RS01485 | -
5-Nucleotidase (XMP) | H2O + Xanthosine 5-phosphate => phosphate + xanthosine | cytosol | 3.1.3.5 | BD27_RS04335 | -
Ribonucleoside-Diphosphate Reductase (ADP) | ADP + Reduced thioredoxin => dADP + H2O + Oxidized thioredoxin | cytosol | 1.17.4.1 | BD27_RS16735 or (BD27_RS18865 and BD27_RS18875 and unknown gene) or BD27_RS16730 | -
Ribonucleoside-Diphosphate Reductase (GDP) | GDP + Reduced thioredoxin => dGDP + H2O + Oxidized thioredoxin | cytosol | 1.17.4.1 | BD27_RS16735 or (BD27_RS18865 and BD27_RS18875 and unknown gene) or BD27_RS16730 | -
Ribonucleoside-Diphosphate Reductase (UDP) | Reduced thioredoxin + UDP => dUDP + H2O + Oxidized thioredoxin | cytosol | 1.17.4.1 | BD27_RS16735 or (BD27_RS18865 and BD27_RS18875 and unknown gene) or BD27_RS16730 | -
ribonucleoside-triphosphate reductase (ATP) | ATP + Reduced thioredoxin => dATP + H2O + Oxidized thioredoxin | cytosol | 1.17.4.2 | BD27_RS27565 | -
ribonucleoside-triphosphate reductase (GTP) | GTP + Reduced thioredoxin => dGTP + H2O + Oxidized thioredoxin | cytosol | 1.17.4.2 | BD27_RS27565 | -
Sulfate Adenylyltransferase | ATP + H+ + sulfate => 5-adenylyl sulfate(2-) + Diphosphate | cytosol | 2.7.7.4 | 1005452.3.3633_9.peg or 1005452.3.3634_10.peg | -
Adenylyl-Sulfate Kinase | 5-adenylyl sulfate(2-) + ATP => ADP + H+ + Phosphoadenosine phosphosulfate | cytosol | 2.7.1.25 | 1005452.3.3632.peg | -
Thymidine Kinase (ATP:Thymidine) | ATP + Thymidine => ADP + dTMP + H+ | cytosol | 2.7.1.145, 2.7.1.21 | (WP_000068079.1 or BD27_RS10400) or WP_001173673.1 | -
UMP Kinase | ATP + UMP <=> ADP + UDP | cytosol | 2.7.4.14, 2.7.4.22, 2.7.4.4 | (BD27_RS04305 or WP_001220233.1) or (WP_001301691.1 or BD27_RS26825 or BD27_RS24065) | -
ITPcytidine 5-phosphotransferase | Cytidine + ITP(3-) => CMP + H+ + IDP(3-) | cytosol | 2.7.4.14 | (WP_000125016.1 or BD27_RS06865) or (WP_000808389.1 or BD27_RS19530) | -
Nucleoside-Diphosphate Kinase (ATP:IDP) | ATP + IDP(3-) <=> ADP + ITP(3-) | cytosol | 2.7.4.6 | BD27_RS18125 or WP_000963837.1 | -

Genes: BD27_RS27445, WP_001065705.1, BD27_RS24450, 1005452.3.843_17.peg, WP_001220233.1, BD27_RS04305, WP_000281680.1, BD27_RS20950, BD27_RS25190, BD27_RS01875, WP_001269520.1, WP_000917117.1, BD27_RS20865, 1005452.3.3632.peg, 1005452.3.5231.peg, WP_001060244.1, BD27_RS15255, BD27_RS01605, BD27_RS27450, BD27_RS20855, BD27_RS19410, WP_000207678.1, BD27_RS21560, BD27_RS15715, WP_001295424.1, WP_000808389.1, BD27_RS19530, WP_000125016.1, BD27_RS06865, BD27_RS13190, WP_000567512.1, WP_001234777.1, BD27_RS15710, BD27_RS26825, BD27_RS24065, WP_001301691.1, WP_001256997.1, BD27_RS09080, BD27_RS10400, WP_000068079.1, WP_001173673.1, BD27_RS01220, WP_000224877.1, 1005452.3.358.peg, 1005452.3.3395_17.peg, BD27_RS01485, BD27_RS16380, BD27_RS04320, WP_001295254.1, BD27_RS25040, BD27_RS03205, BD27_RS19960, BD27_RS19965, BD27_RS19970, 1005452.3.3394_19.peg, BD27_RS18125, WP_000963837.1, 1005452.3.3405_16.peg, BD27_RS04335, WP_000057080.1, BD27_RS24075, BD27_RS19430, BD27_RS16735, BD27_RS18865, BD27_RS18875, BD27_RS16730, BD27_RS27565, 1005452.3.3633_9.peg, 1005452.3.3634_10.peg, 1005452.3.3717_20.peg, BD27_RS15495

Subsystem: Nucleotide interconversion